glycolysis I (from glucose 6-phosphate) in an organism or community that the file does not name
Subsystem of SRR22360818_bin.16 (ParkinsonLab/Chicken_microbiome), a genome-scale metabolic model of an organism or community that the file does not name. It holds 16 reactions and 7 genes.

1. 2-phospho-D-glycerate hydro-lyase (phosphoenolpyruvate-forming), EC 4.2.1.11
   2-Phospho-D-glycerate <=> H2O + Phosphoenolpyruvate  (cytosol)
   Genes: k141_4618_513_1718
   KEGG R00658; MetaNetX MNXR97932

2. D-Fructose-1,6-bisphosphate 1-phosphohydrolase, EC 3.1.3.11
   H2O + D-fructose-1,6-bisphosphate => Phosphate + D-fructose-6-phosphate  (cytosol)
   Genes: k141_65640_18106_16154
   KEGG R00762; MetaNetX MNXR106670

3. D-glucose-6-phosphate aldose-ketose-isomerase, EC 5.3.1.9
   D-glucose-6-phosphate <=> D-fructose-6-phosphate  (cytosol)
   Genes: k141_8349_11478_12320
   KEGG R00771; MetaNetX MNXR106678

4. beta-D-Glucose 6-phosphate ketol-isomerase, EC 5.3.1.9
   beta-D-Glucose 6-phosphate <=> D-fructose-6-phosphate  (cytosol)
   Genes: k141_8349_11478_12320

5. D-fructose-1,6-bisphosphate D-glyceraldehyde-3-phosphate-lyase (glycerone-phosphate-forming), EC 4.1.2.13, 4.1.2.7
   D-fructose-1,6-bisphosphate <=> Glycerone-phosphate + Glyceraldehyde3-phosphate  (cytosol)
   Genes: k141_37872_20058_20915
   KEGG R01068; MetaNetX MNXR99459

6. D-glyceraldehyde-3-phosphate aldose-ketose-isomerase, EC 5.3.1.1
   Glyceraldehyde3-phosphate <=> Glycerone-phosphate  (cytosol)
   Genes: k141_56083_7365_8099
   KEGG R01015; MetaNetX MNXR104918

7. Sedoheptulose 1,7-bisphosphate D-glyceraldehyde-3-phosphate-lyase, EC 4.1.2.13, 4.1.2.7
   Sedoheptulose 1,7-bisphosphate <=> Glycerone-phosphate + D-Erythrose4-phosphate  (cytosol)
   Genes: k141_37872_20058_20915
   KEGG R01829; MetaNetX MNXR99461

8. D-Fructose 1-phosphate D-glyceraldehyde-3-phosphate-lyase, EC 4.1.2.13, 4.1.2.7
   D-fructose-1-phosphate <=> Glycerone-phosphate + D-Glyceraldehyde  (cytosol)
   Genes: k141_37872_20058_20915
   KEGG R02568; MetaNetX MNXR99460

9. beta-D-fructose-1,6-bisphosphate D-glyceraldehyde-3-phosphate-lyase (glycerone-phosphate-forming), EC 4.1.2.13, 4.1.2.7
   1,6-di-O-phosphonato-beta-D-fructofuranose <=> Glycerone-phosphate + Glyceraldehyde3-phosphate  (cytosol)
   Genes: k141_37872_20058_20915

10. D-Glyceraldehyde-3-phosphate:NAD+ oxidoreductase(phosphorylating), EC 1.2.1.12
   Phosphate + NAD + Glyceraldehyde3-phosphate <=> H+ + NADH + 1,3-Bisphospho-D-glycerate  (cytosol)
   Genes: k141_76238_4956_5945
   KEGG R01061; MetaNetX MNXR100040

11. ATP:3-phospho-D-glycerate 1-phosphotransferase, EC 2.7.2.3
   ATP + 3-Phosphoglycerate <=> ADP + 1,3-Bisphospho-D-glycerate  (cytosol)
   Genes: k141_56083_6018_7220
   KEGG R01512; MetaNetX MNXR102538

12. alpha-D-Glucose 6-phosphate ketol-isomerase, EC 5.3.1.9
   D-glucose-6-phosphate <=> beta-D-Glucose 6-phosphate  (cytosol)
   Genes: k141_8349_11478_12320

13. 3-Phospho-D-erythronate hydro-lyase, EC 4.2.1.11
   3-Phospho-D-erythronate <=> H2O + Phosphoenol-4-deoxy-3-tetrulosonate  (cytosol)
   Genes: k141_4618_513_1718
   KEGG R04206; MetaNetX MNXR108733

14. alpha-D-Glucose 6-phosphate ketol-isomerase, EC 5.3.1.9
   6-O-phosphonato-alpha-D-glucopyranose <=> 6-O-phosphonato-beta-D-fructofuranose  (cytosol)
   Genes: k141_8349_11478_12320

15. beta-D-Fructose 1,6-bisphosphate 1-phosphohydrolase, EC 3.1.3.11
   H2O + 1,6-di-O-phosphonato-beta-D-fructofuranose => Phosphate + 6-O-phosphonato-beta-D-fructofuranose  (cytosol)
   Genes: k141_65640_18106_16154

16. Fructose-bisphosphatase, EC 3.1.3.11
   H2O + 1,6-di-O-phosphonato-beta-D-fructofuranose => Phosphate + D-fructose-6-phosphate  (cytosol)
   Genes: k141_65640_18106_16154